A KEGG organism pathway
Organism: Variovorax sp. PAMC 28711 (Prokaryotes > Bacteria > Betaproteobacteria > Variovorax)
Genes are placed on KEGG's reference pathway by orthology. The organism may not use every step.

[Genes]
  AX767_06905: D-alanine--D-alanine ligase [K01921; EC 6.3.2.4]
  AX767_09440: alanine racemase [K01775; EC 5.1.1.1]
  AX767_06935: UDP-N-acetylmuramoylalanyl-D-glutamyl-2,6-diaminopimelate--D-alanyl-D-alanine ligase [K01929; EC 6.3.2.10]
  AX767_06930: phospho-N-acetylmuramoyl-pentapeptide-transferase [K01000; EC 2.7.8.13]
  AX767_06915: UDP-N-acetylglucosamine--N-acetylmuramyl-(pentapeptide) pyrophosphoryl-undecaprenol N-acetylglucosamine transferase [K02563; EC 2.4.1.227]

The pathway described above: Vancomycin resistance - Variovorax sp. PAMC 28711
KEGG pathway vaa01502
Class: Human Diseases > Drug resistance: antimicrobial
